Methionine and cysteine metabolism in Escherichia coli PA38
Subsystem of AGORA2 Escherichia coli PA38, a genome-scale metabolic model of Escherichia coli PA38, version 2.01. It holds 20 reactions and 22 genes.

reaction | equation | compartment | EC | gene rule | PMID
5MTHCYST: Methyltransferase | 5 Methyltetrahydropteroyltri L glutamate + S-Adenosyl-L-homocysteine + H+ <=> S-Adenosyl-L-methionine + Tetrahydropteroyltri L glutamate | cytosol | 2.1.1.- | BC11_RS03285 | -
AHCYSNS_r: S-adenosylhomocysteine nucleosidase reversible | S-Adenosyl-L-homocysteine + H2O <=> Adenine + S-Ribosyl-L-homocysteine | cytosol | 3.2.2.9 | BC11_RS23980 and BC11_RS23980 | -
RHCCE: S-ribosylhomocysteine cleavage enzyme | S-Ribosyl-L-homocysteine => 4,5-dihydroxy-2,3-pentanedione + L-homocysteine | cytosol | 4.4.1.21 | BC11_RS09095 | -
CYSTS: Cystathionine Beta-Synthase | L-homocysteine + L-serine => L-cystathionine + H2O | cytosol | 4.2.1.22 | 1005506.3.3008_5.peg or 1005506.3.3014_7.peg | -
CYSTL: cystathionine b-lyase | L-cystathionine + H2O => L-homocysteine + Ammonium + Pyruvate | cytosol | 4.4.1.8 | BC11_RS07475 | -
METS: Methionine Synthase | 5-Methyltetrahydrofolate + L-homocysteine => H+ + L-methionine + 5,6,7,8-Tetrahydrofolate | cytosol | 2.1.1.13 | 1005506.3.4676.peg | -
METAT: Methionine Adenosyltransferase | ATP + H2O + L-methionine => S-Adenosyl-L-methionine + phosphate + Diphosphate | cytosol | 2.5.1.6 | BC11_RS07795 | -
METSOXR1r: L-methionine-S-oxide reductase, reversible | L-Methionine Sulfoxide + Reduced thioredoxin <=> H2O + L-methionine + Oxidized thioredoxin | cytosol | 1.8.4.13, 1.8.4.14 | BC11_RS01270 | -
CYSS3r: cysteine synthase (Thiosulfate) | O-Acetyl-L-serine + Reduced thioredoxin + thiosulfate(2-) <=> Acetate + L-cysteine + H+ + Sulfite + Oxidized thioredoxin | cytosol | 2.5.1.47 | BC11_RS10255 | -
CYSDS: Cysteine Desulfhydrase | L-cysteine + H2O => Hydrogen sulfide + Ammonium + Pyruvate | cytosol | 4.4.1.1 | BC11_RS07475 | -
CYSS: cysteine synthase | O-Acetyl-L-serine + Hydrogen sulfide => Acetate + L-cysteine + H+ | cytosol | 2.5.1.47 | 1005506.3.3008_5.peg or 1005506.3.3014_7.peg | -
METB1: O-Acetyl-L-homoserine succinate-lyase (adding cysteine) | O-Acetyl-L-homoserine + L-cysteine => Acetate + L-cystathionine + H+ | cytosol | 2.5.1.48 | 1005506.3.4601.peg | -
SHSL1r: O-succinylhomoserine lyase reversible | L-cysteine + O-Succinyl-L-homoserine <=> L-cystathionine + H+ + Succinate | cytosol | 4.2.99.9 | BC11_RS02750 | -
SHSL4r: O-succinylhomoserine lyase (elimination), reversible | H2O + O-Succinyl-L-homoserine <=> 2-Oxobutanoate + H+ + Ammonium + Succinate | cytosol | 4.2.99.9 | BC11_RS02750 | -
MTHPTGHM: 5 methyltetrahydropteroyltriglutamate homocysteine S methyltransferase | 5 Methyltetrahydropteroyltri L glutamate + L-homocysteine => L-methionine + Tetrahydropteroyltri L glutamate | cytosol | 2.1.1.14 | 1005506.3.4485_18.peg | -
HSST: homoserine O-succinyltransferase | L-homoserine + Succinyl-CoA => CoA + O-Succinyl-L-homoserine | cytosol | 2.3.1.46 | 1005506.3.4670.peg | -
RE3009C | Phosphoadenosine phosphosulfate + Reduced thioredoxin => 2 H+ + adenosine 3,5-bismonophosphate(4-) + Sulfite + Oxidized thioredoxin | cytosol | - | unknown gene and BC11_RS08740 | -
SERATi: Serine acetyltransferase (EC 2.3.1.30) | Acetyl-CoA + L-serine => O-Acetyl-L-serine + CoA | cytosol | 2.3.1.30 | 1005506.3.2387_1.peg or 1005506.3.415_4.peg or 1005506.3.4233_1.peg | -
UNK3: 2-keto-4-methylthiobutyrate transamination | 2-keto-4-methylthiobutyrate + L-glutamate => 2-Oxoglutarate + L-methionine | cytosol | 2.6.1.5, 2.6.1.57 | BC11_RS21515 | -
r0060: L-Serine Ammonia-Lyase Ec:4.3.1.17 | L-serine => Ammonium + Pyruvate | cytosol | 4.3.1.17 | (BC11_RS08550 or BC11_RS13675 or BC11_RS06975) and (BC11_RS13675 or BC11_RS06975 or BC11_RS08550) | -

Genes: BC11_RS03285, BC11_RS23980, BC11_RS07475, 1005506.3.3008_5.peg, 1005506.3.3014_7.peg, BC11_RS10255, 1005506.3.4670.peg, BC11_RS07795, 1005506.3.4601.peg, 1005506.3.4676.peg, BC11_RS01270, 1005506.3.4485_18.peg, BC11_RS08740, BC11_RS09095, 1005506.3.2387_1.peg, 1005506.3.415_4.peg, 1005506.3.4233_1.peg, BC11_RS02750, BC11_RS21515, BC11_RS08550, BC11_RS13675, BC11_RS06975